Synthesis and degradation of ketone bodies in Helicobacter pylori (strain P12)
Subsystem of Path2Models BMID000000142024, a genome-scale metabolic model of Helicobacter pylori (strain P12). It holds 2 reactions and 3 genes.
The model assigns no subsystems; reactions are grouped by the KEGG pathway of their KEGG reaction, so a group may be only a fragment of its pathway. Arrows are two-way because the pipeline did not curate directions.

reaction | equation | compartment | EC | gene rule | PMID
MNXR3946_i: succinyl-CoA:acetoacetate CoA-transferase | acetoacetate + succinyl-CoA(5-) <-> acetoacetyl-CoA(4-) + succinate(2-) | intracellular | 2.8.3.5 | HPP12_0702 or HPP12_0703 | -
MNXR341_i: Acetyl-CoA:acetyl-CoA C-acetyltransferase | CoA + acetoacetyl-CoA(4-) <-> 2 acetyl-CoA(4-) | intracellular | 2.3.1.16, 2.3.1.9 | HPP12_0701 | -